Others in Escherichia coli N1
Subsystem of AGORA2 Escherichia coli N1, a genome-scale metabolic model of Escherichia coli N1, version 2.01. It holds 7 reactions and 10 genes.

reaction | equation | compartment | EC | gene rule | PMID
Carnityl-CoA dehydratse | L-Carnitinyl-CoA <=> crotonobetainyl-CoA + H2O | cytosol | 4.2.1.149 | WP_001295419.1 or ECN1_RS21840 | -
2,3-dihydroxybenzoate adenylate synthase | 2,3-Dihydroxybenzoate + ATP + H+ => (2,3-Dihydroxybenzoyl)adenylate + Diphosphate | cytosol | 2.7.7.58 | ECN1_RS19515 | -
Protein arginine iminohydrolase | L-Arginyl-Protein + H2O + H+ <=> Ammonium + Protein L-citrulline | cytosol | - | ECN1_RS19815 | -
NADPH protein-disulfide oxidoreductase | NADP+ + Protein dithiol <=> H+ + NADPH + Protein disulfide | cytosol | - | ECN1_RS02225 | -
Tricarballylate oxidase | Ubiquinone-8 + Tricarballylate => cis-Aconitate + Ubiquinol-8 | cytosol | - | ECN1_RS15330 and ECN1_RS15325 | -
triphosphoribosyl-dephospho-CoA synthase | ATP + Dephospho-CoA + H+ <=> Adenine + 2-(5-triphosphoribosyl)-3-dephospho-CoA | cytosol | - | WP_001295473.1 or ECN1_RS10110 | -
Peptide-methionine thioredoxin-disulfide S-oxidoreductase | H2O + Peptide-L-methionine + Oxidized thioredoxin <=> Peptide-L-methionine (R)-S-oxide + Reduced thioredoxin | cytosol | - | ECN1_RS14150 | -